Glycine, serine and threonine metabolism in Rickettsia australis str. Cutlack
Subsystem of KBase model GCF_000284155.1, a genome-scale metabolic model of Rickettsia australis str. Cutlack. It holds 10 reactions and 5 genes.
The model file names no subsystems; reactions are grouped by the subsystem or pathway that their identifiers have in BiGG, VMH, KEGG or MetaCyc, so a group may be only a fragment of its pathway.

1. dihydrolipoylprotein:NAD+ oxidoreductase, EC 1.8.1.4
   NAD + Dihydrolipolprotein <-> NADH + H+ + Lipoylprotein  (cytosol)
   Genes: MC5_RS01540
   KEGG R03815

2. ATP:L-aspartate 4-phosphotransferase, EC 2.7.2.4
   ATP + L-Aspartate <-> ADP + 4-Phospho-L-aspartate  (cytosol)
   Genes: MC5_RS02020
   KEGG R00480

3. L-Aspartate-4-semialdehyde:NADP+ oxidoreductase (phosphorylating), EC 1.2.1.11
   NADPH + H+ + 4-Phospho-L-aspartate -> NADP + Phosphate + L-Aspartate4-semialdehyde  (cytosol)
   Genes: MC5_RS05275
   KEGG R02291

4. L-Homoserine:NAD+ oxidoreductase, EC 1.1.1.3
   NADH + H+ + L-Aspartate4-semialdehyde -> NAD + L-Homoserine  (cytosol)
   KEGG R01773

5. 5,10-Methylenetetrahydrofolate:glycine hydroxymethyltransferase, EC 2.1.2.1
   H2O + Glycine + 5-10-Methylenetetrahydrofolate <-> L-Serine + Tetrahydrofolate  (cytosol)
   Genes: MC5_RS01950
   KEGG R00945

6. L-serine hydro-lyase [adding 1-C-(indol-3-yl)glycerol 3-phosphate; L-tryptophan and glyceraldehyde-3-phosphate-forming], EC 4.2.1.20
   L-Serine + Indoleglycerol phosphate -> H2O + L-Tryptophan + Glyceraldehyde3-phosphate  (cytosol)
   KEGG R02722

7. Succinyl-CoA:glycine C-succinyl-transferase(decarboxylating), EC 2.3.1.37
   Glycine + H+ + Succinyl-CoA -> CoA + CO2 + 5-Aminolevulinate  (cytosol)
   Genes: MC5_RS01210
   KEGG R00830

8. 3-Phospho-D-glycerate:NAD+ 2-oxidoreductase, EC 1.1.1.95
   NAD + 3-Phosphoglycerate -> NADH + H+ + 3-Phosphonooxypyruvate  (cytosol)
   KEGG R01513

9. 3-Phosphoserine:2-oxoglutarate aminotransferase, EC 2.6.1.52
   L-Glutamate + 3-Phosphonooxypyruvate -> 2-Oxoglutarate + phosphoserine  (cytosol)
   KEGG R04173

10. O-phospho-L-serine phosphohydrolase, EC 3.1.3.3
   H2O + phosphoserine -> Phosphate + L-Serine  (cytosol)
   KEGG R00582

Genes: MC5_RS01540, MC5_RS02020, MC5_RS01950, MC5_RS05275, MC5_RS01210